Phenylobacterium-zucineum (paromita98/RECONSTRUCTION-OF-GENOME-SCALE-METABOLIC-MODEL): methylerythritol phosphate pathway I
Organism: Phenylobacterium zucineum
13 reactions and 5 genes.

reaction | equation | compartment | EC | gene rule | PMID
CTP: 2-C-Methyl-D-erythritol 4-phosphate cytidylyltransferase | CTP + 2-C-methyl-D-erythritol4-phosphate <-> PPi + 4--cytidine5-diphospho-2-C-methyl-D-erythritol | cytosol | 2.7.7.60 | NC_011144_1_1941660_1942739 | -
ATP:4-(Cytidine 5'-diphospho)-2-C-methyl-D-erythritol 2-phosphotransferase | ATP + 4--cytidine5-diphospho-2-C-methyl-D-erythritol -> H+ + ADP + 2-phospho-4--cytidine5-diphospho-2-C-methyl-D-erythritol | cytosol | 2.7.1.148 | - | -
2-Phospho-4-(cytidine 5'-diphospho)-2-C-methyl-D-erythritol CMP-lyase (cyclizing) | 2-phospho-4--cytidine5-diphospho-2-C-methyl-D-erythritol -> CMP + 2-C-methyl-D-erythritol2-4-cyclodiphosphate | cytosol | 4.6.1.12 | NC_011144_1_1941660_1942739 | -
2C-methyl-D-erythritol 2,4 cyclodiphosphate dehydratase | H+ + NADH + 2-C-methyl-D-erythritol2-4-cyclodiphosphate -> H2O + NAD + 1-Hydroxy-2-methyl-2-butenyl 4-diphosphate | cytosol | 1.17.7.3 | NC_011144_1_921727_920672 | -
isopentenyl-diphosphate:NAD(P)+ oxidoreductase | H+ + NADPH + 1-Hydroxy-2-methyl-2-butenyl 4-diphosphate -> H2O + NADP + Isopentenyldiphosphate | cytosol | 1.17.7.4, 1.17.1.2 | NC_011144_1_3304700_3303771 | -
Isopentenyl-diphosphate delta3-delta2-isomerase | Isopentenyldiphosphate <-> DMAPP | cytosol | 5.3.3.2 | - | -
1-hydroxy-2-methyl-2-(E)-butenyl 4-diphosphate reductase (dmpp) | H2O + NAD + DMAPP -> H+ + NADH + 1-Hydroxy-2-methyl-2-butenyl 4-diphosphate | cytosol | 1.17.7.4, 1.17.1.2 | NC_011144_1_3304700_3303771 | -
dimethyallyl diphosphate:NADP+ oxidoreductase | H+ + NADPH + 1-Hydroxy-2-methyl-2-butenyl 4-diphosphate -> H2O + NADP + DMAPP | cytosol | 1.17.7.4, 1.17.1.2 | NC_011144_1_3304700_3303771 | -
isopentenyl-diphosphate:NAD+ oxidoreductase | H+ + NADH + 1-Hydroxy-2-methyl-2-butenyl 4-diphosphate -> H2O + NAD + Isopentenyldiphosphate | cytosol | 1.17.7.4, 1.17.1.2 | NC_011144_1_3304700_3303771 | -
(E)-4-hydroxy-3-methylbut-2-enyl-diphosphate synthase | 2 H+ + 2-C-methyl-D-erythritol2-4-cyclodiphosphate + 2 Reducedferredoxin -> H2O + 1-Hydroxy-2-methyl-2-butenyl 4-diphosphate + 2 Oxidizedferredoxin | cytosol | 1.17.7.3 | NC_011144_1_921727_920672 | -
1-Deoxy-D-xylulose-5-phosphate pyruvate-lyase (carboxylating) | Pyruvate + H+ + Glyceraldehyde3-phosphate -> CO2 + 1-deoxy-D-xylulose5-phosphate | cytosol | 2.2.1.7, 4.1.3.37 | NC_011144_1_1004549_1006450 | -
1-Deoxy-D-xylulose-5-phosphate isomeroreductase | NADP + 2-C-methyl-D-erythritol4-phosphate <-> H+ + NADPH + 1-deoxy-D-xylulose5-phosphate | cytosol | 1.1.1.267 | NC_011144_1_1986489_1985431 | -
Isopentenyl phosphate isomerase | Isopentenyl phosphate <-> DMAP | cytosol | 5.3.3.2 | - | -

Genes: NC_011144_1_1941660_1942739, NC_011144_1_1004549_1006450, NC_011144_1_1986489_1985431, NC_011144_1_3304700_3303771, NC_011144_1_921727_920672